UMP biosynthesis III in an organism or community that the file does not name
Subsystem of CC (cumbof/muODE), a genome-scale metabolic model of an organism or community that the file does not name. It holds 8 reactions and 8 genes.

reaction | equation | compartment | EC | gene rule | PMID
hydrogen-carbonate:L-glutamine amido-ligase (ADP-forming, carbamate-phosphorylating) | H2O + 2 ATP + L-Glutamine + H2CO3 -> Phosphate + 2 H+ + 2 ADP + L-Glutamate + Carbamoylphosphate | cytosol | 6.3.5.5 | CP102277_1_1804 and CP102277_1_1805 | -
Carbamoyl-phosphate:L-aspartate carbamoyltransferase | Carbamoylphosphate + L-Aspartate <-> Phosphate + H+ + N-Carbamoyl-L-aspartate | cytosol | 2.1.3.2 | CP102277_1_1941 | -
(S)-Dihydroorotate amidohydrolase | H2O + S-Dihydroorotate <-> H+ + N-Carbamoyl-L-aspartate | cytosol | 3.5.2.3 | CP102277_1_826 | -
(S)-dihydroorotate:NAD+ oxidoreductase | NAD + S-Dihydroorotate -> H+ + NADH + Orotate | cytosol | 1.3.1.14 | CP102277_1_669 or CP102277_1_670 | -
Orotidine-5'-phosphate:diphosphate phospho-alpha-D-ribosyl-transferase | PRPP + Orotate -> PPi + H+ + Orotidylic acid | cytosol | 2.4.2.10 | CP102277_1_671 | -
orotidine-5'-phosphate carboxy-lyase (UMP-forming) | H+ + Orotidylic acid -> CO2 + UMP | cytosol | 4.1.1.23 | CP102277_1_668 | -
rxn07456 | 2 ATP + H2CO3 + NH3 -> Phosphate + 2 H+ + 2 ADP + Carbamoylphosphate | cytosol | 6.3.5.5 | CP102277_1_1804 and CP102277_1_1805 | -
5-fluorouridine monophosphate:diphosphate phospho-alpha-D-ribosyl-transferase | PRPP + 5-FU -> PPi + 5-Fluorouridine monophosphate | cytosol | 2.4.2.10 | CP102277_1_671 | -